One subsystem of Generated from BioCyc Pathway/Genome Database (eriwitt/HelpColForPTools), a genome-scale metabolic model of an organism or community that the file does not name: 3 reactions and 4 genes.

reaction | equation | compartment | EC | gene rule | PMID
S-aminomethyldihydrolipoylprotein:(6S)-tetrahydrofolate aminomethyltransferase (ammonia-forming) | a [glycine-cleavage complex H protein] N6-aminomethyldihydrolipoyl-L-lysine + a tetrahydrofolate ⇌ a [glycine-cleavage complex H protein] N6-dihydrolipoyl-L-lysine + a 5,10-methylenetetrahydrofolate + ammonium | CCO-CYTOSOL | 2.1.2.10 | Swol_1983 | -
RXN-8629 | a [glycine-cleavage complex H protein] N6-dihydrolipoyl-L-lysine + NAD+ ⇌ a [glycine-cleavage complex H protein] N6-lipoyl-L-lysine + NADH + H+ | CCO-CYTOSOL | 1.8.1.4 | Swol_1978 | -
P-protein | glycine + a [glycine-cleavage complex H protein] N6-lipoyl-L-lysine + H+ ⇌ a [glycine-cleavage complex H protein] N6-aminomethyldihydrolipoyl-L-lysine + CO2 | CCO-CYTOSOL | 1.4.4.2 | (Swol_1980) or (Swol_1981) | -

Subsystem: GLYCLEAV-PWY, GLYCINE-SYN2-PWY